Cardiolipin Biosynthesis CL(14:0/20:0/20:4(8Z,11Z,14Z,17Z)/22:1(13Z)) (SMP0096939, PW097962)

Organism: Drosophila melanogaster
Category: Metabolite Pathway / Metabolic

Description
Cardiolipin (CL) is an important component of the inner mitochondrial membrane where it constitutes about 20% of the total lipid composition. It is essential for the optimal function of numerous enzymes that are involved in mitochondrial energy metabolism (Wikipedia). Cardiolipin biosynthesis occurs mainly in the mitochondria, but there also exists an alternative synthesis route for CDP-diacylglycerol that takes place in the endoplasmic reticulum. This second route may supplement this pathway. All membrane-localized enzymes are coloured dark green in the image. First, dihydroxyacetone phosphate (or glycerone phosphate) from glycolysis is used by the cytosolic enzyme glycerol-3-phosphate dehydrogenase [NAD(+)] to synthesize sn-glycerol 3-phosphate. Second, the mitochondrial outer membrane enzyme glycerol-3-phosphate acyltransferase esterifies an acyl-group to the sn-1 position of sn-glycerol 3-phosphate to form 1-acyl-sn-glycerol 3-phosphate (lysophosphatidic acid or LPA). Third, the enzyme 1-acyl-sn-glycerol-3-phosphate acyltransferase converts LPA into phosphatidic acid (PA or 1,2-diacyl-sn-glycerol 3-phosphate) by esterifying an acyl-group to the sn-2 position of the glycerol backbone. PA is then transferred to the inner mitochondrial membrane to continue cardiolipin synthesis. Fourth, magnesium-dependent phosphatidate cytidylyltransferase catalyzes the conversion of PA into CDP-diacylglycerol. Fifth, CDP-diacylglycerol--glycerol-3-phosphate 3-phosphatidyltransferase synthesizes phosphatidylglycerophosphate (PGP). Sixth, phosphatidylglycerophosphatase and protein-tyrosine phosphatase dephosphorylates PGP to form phosphatidylglycerol (PG). Last, cardiolipin synthase catalyzes the synthesis of cardiolipin by transferring a phosphatidyl group from a second CDP-diacylglycerol to PG. It requires a divalent metal cation cofactor.

Proteins
Phosphatidate cytidylyltransferase (CdsA-RA, B6IDT4); BcDNA.GH07066 (mino, Q9Y137); 1-acyl-sn-glycerol-3-phosphate acyltransferase (Agpat1, Q9VYJ4); Glycerol-3-phosphate dehydrogenase [NAD(+)], cytoplasmic (Gpdh, Q9VML0); CDP-diacylglycerol--glycerol-3-phosphate 3-phosphatidyltransferase (PL D, Q9VE36); Phosphatidylglycerophosphatase and protein-tyrosine phosphatase 1 (PTPMT1, Q9VCI6); Probable cardiolipin synthase (CMP-forming) (CLS, Q9VBN4)

Metabolites
CDP-DG(14:0/20:0); CDP-DG(20:4(8Z,11Z,14Z,17Z)/22:1(13Z)); CL(14:0/20:0/20:4(8Z,11Z,14Z,17Z)/22:1(13Z)); Coenzyme A; Cytidine monophosphate; Cytidine triphosphate; Dihydroxyacetone phosphate; Eicosanoyl-CoA; Glycerol 3-phosphate; Hydrogen Ion; LPA(14:0/0:0); NAD; NADH; PA(14:0/20:0); PG(14:0/20:0); PGP(14:0/20:0); Phosphate; Pyrophosphate; Tetradecanoyl-CoA; Water

Reactions
1. NADH + Dihydroxyacetone phosphate + Hydrogen Ion => NAD + Glycerol 3-phosphate; catalysed by Glycerol-3-phosphate dehydrogenase [NAD(+)], cytoplasmic (Gpdh)
2. Tetradecanoyl-CoA + Glycerol 3-phosphate => Coenzyme A + LPA(14:0/0:0); catalysed by BcDNA.GH07066 (mino)
3. Eicosanoyl-CoA + LPA(14:0/0:0) => PA(14:0/20:0) + Coenzyme A; catalysed by 1-acyl-sn-glycerol-3-phosphate acyltransferase (Agpat1)
4. Transport: PA(14:0/20:0) [Mitochondrial Outer Membrane] => PA(14:0/20:0) [Mitochondrial Inner Membrane]
5. PA(14:0/20:0) + Cytidine triphosphate => CDP-DG(14:0/20:0) + Pyrophosphate; catalysed by Phosphatidate cytidylyltransferase (CdsA-RA); EC 2.7.7.41
6. CDP-DG(14:0/20:0) + Glycerol 3-phosphate => Cytidine monophosphate + PGP(14:0/20:0); catalysed by CDP-diacylglycerol--glycerol-3-phosphate 3-phosphatidyltransferase (PL D); EC 2.7.8.5
7. Water + PGP(14:0/20:0) => PG(14:0/20:0) + Phosphate; catalysed by Phosphatidylglycerophosphatase and protein-tyrosine phosphatase 1 (PTPMT1)
8. CDP-DG(20:4(8Z,11Z,14Z,17Z)/22:1(13Z)) + PG(14:0/20:0) => Cytidine monophosphate + CL(14:0/20:0/20:4(8Z,11Z,14Z,17Z)/22:1(13Z)); catalysed by Probable cardiolipin synthase (CMP-forming) (CLS)

Linked pathways
Glycolysis via Dihydroxyacetone phosphate

References
PMID 21676256, PMID 22409430, PMID 21985965, PMID 10731132, PMID 12537568, PMID 12537572